AGORA2 Acinetobacter baumannii NIPH 1734: Nucleotide interconversion
Organism: Acinetobacter baumannii NIPH 1734
56 reactions and 31 genes.

reaction | equation | compartment | EC | gene rule | PMID
ADK1: Adenylate Kinase | AMP + ATP <-> 2 ADP | cytosol | 2.7.4.3 | 1217644.3.2628_17.peg | -
ADK2: adenylate kinase (Inorganic triphosphate) | AMP + triphosphate(5-) <-> ADP + Diphosphate | cytosol | 2.7.4.3 | F976_RS17750 | -
ADK3: Adentylate Kinase (GTP) | AMP + GTP <-> ADP + GDP | cytosol | 2.7.4.10, 2.7.4.4 | 1217644.3.2628_17.peg | -
ADNCYC: Adenylate Cyclase | ATP -> 3,5-cyclic AMP(1-) + Diphosphate | cytosol | 4.6.1.1 | (F976_RS14545 or F976_RS09650) or (F976_RS14545 or F976_RS09650) | -
ADPRDP: ADPribose Diphosphatase | ADPribose + Water -> AMP + 2 proton + alpha-D-Ribose 5-phosphate | cytosol | 3.6.1.13 | F976_RS21280 | -
ADSS: Adenylosuccinate Synthase | L-aspartate + GTP + IMP -> N6-(1,2-Dicarboxyethyl)-AMP + GDP + 2 proton + hydrogenphosphate | cytosol | 6.3.4.4 | 1217644.3.2473.peg | -
AP4AH: Ap4A hydrolase | P(1),P(4)-bis(5-adenosyl) tetraphosphate(4-) + Water -> 2 ADP + 2 proton | cytosol | 3.6.1.41 | F976_RS07450 | -
BPNT: 3, 5-Bisphosphate Nucleotidase | Water + adenosine 3,5-bismonophosphate(4-) -> AMP + hydrogenphosphate | cytosol | 3.1.3.7, 3.1.3.97 | F976_RS14595 | -
CYTK1: Cytidylate Kinase (CMP) | ATP + CMP <-> ADP + CDP | cytosol | 2.7.4.14, 2.7.4.25 | F976_RS14715 | -
ADK5: adenylate kinase (CTP) | AMP + CTP <-> ADP + CDP | cytosol | - | 1217644.3.2628_17.peg | -
NDPK3: Nucleoside-Diphosphate Kinase (ATP:CDP) | ATP + CDP <-> ADP + CTP | cytosol | 2.7.4.6 | F976_RS20065 | -
DCTPD2: dCTP deaminase | CTP + Water + proton -> Ammonium + UTP | cytosol | 3.5.4.13 | F976_RS19030 | -
CTPS1: CTP Synthase (NH3) | ATP + Ammonium + UTP -> ADP + CTP + 2 proton + hydrogenphosphate | cytosol | 6.3.4.2 | F976_RS12965 | -
NDPK2: Nucleoside-Diphosphate Kinase (ATP:UDP) | ATP + UDP <-> ADP + UTP | cytosol | 2.7.4.6 | 1217644.3.3096_16.peg | -
UTPATPT: Uridine triphosphate:AMP phosphotransferase | AMP + UTP <-> ADP + UDP | cytosol | 2.7.4.10 | 1217644.3.2628_17.peg | -
RNDR3: Ribonucleoside-Diphosphate Reductase (CDP) | CDP + Reduced thioredoxin -> dCDP + Water + Oxidized thioredoxin | cytosol | 1.17.4.1 | F976_RS19240 or F976_RS19230 | -
ADK8: adenylate kinase (dCTP) | AMP + dCTP <-> ADP + dCDP | cytosol | - | 1217644.3.2628_17.peg | -
CYTK2: Cytidylate Kinase (dCMP) | ATP + dCMP <-> ADP + dCDP | cytosol | 2.7.4.13, 2.7.4.14, 2.7.4.25 | F976_RS14715 | -
NDPK7: Nucleoside-Diphosphate Kinase (ATP:dCDP) | ATP + dCDP <-> ADP + dCTP | cytosol | 2.7.4.6 | F976_RS20065 | -
DCTPD: dCTP deaminase | dCTP + Water + proton -> dUTP + Ammonium | cytosol | 3.5.4.13 | F976_RS19030 | -
ADK11: adenylate kinase (dUTP) | AMP + dUTP <-> ADP + dUDP | cytosol | - | 1217644.3.2628_17.peg | -
NDPK6: Nucleoside-Diphosphate Kinase (ATP:dUDP) | ATP + dUDP <-> ADP + dUTP | cytosol | 2.7.4.6 | F976_RS20065 | -
DGK1: Deoxyguanylate Kinase (dGMP:ATP) | ATP + dGMP <-> ADP + dGDP | cytosol | 2.7.4.12, 2.7.4.13, 2.7.4.8 | F976_RS06035 | -
ADK9: adenylate kinase (dGTP) | AMP + dGTP <-> ADP + dGDP | cytosol | - | 1217644.3.2628_17.peg | -
NDPK5: Nucleoside-Diphosphate Kinase (ATP:dGDP) | ATP + dGDP <-> ADP + dGTP | cytosol | 2.7.4.6 | F976_RS20065 | -
DURIPP: Deoxyuridine Phosphorylase | Deoxyuridine + hydrogenphosphate <-> 2-Deoxy-D-ribose 1-phosphate + uracil | cytosol | 2.4.2.1, 2.4.2.2, 2.4.2.3, 2.4.2.4 | F976_RS04855 | -
HXAND: hypoxanthine dehydrogenase | Water + Hypoxanthine + Nicotinamide adenine dinucleotide -> proton + Nicotinamide adenine dinucleotide - reduced + Xanthine | cytosol | 1.17.1.4 | F976_RS10210 or F976_RS10205 or F976_RS10205 | -
PUNP7: Purine-Nucleoside Phosphorylase (Xanthosine) | hydrogenphosphate + xanthosine <-> alpha-D-Ribose 1-phosphate + Xanthine | cytosol | 2.4.2.-, 2.4.2.1 | F976_RS04855 | -
PUNP1: Purine-Nucleoside Phosphorylase (Adenosine) | Adenosine + hydrogenphosphate <-> Adenine + alpha-D-Ribose 1-phosphate | cytosol | 2.4.2.1 | F976_RS04855 | -
IMPD: IMP Dehydrogenase | Water + IMP + Nicotinamide adenine dinucleotide -> proton + Nicotinamide adenine dinucleotide - reduced + Xanthosine 5-phosphate | cytosol | 1.1.1.205 | 1217644.3.3444_19.peg | -
GMPS2: GMP Synthase | ATP + L-glutamine + Water + Xanthosine 5-phosphate -> AMP + L-glutamate + GMP + 2 proton + Diphosphate | cytosol | 6.3.5.2 | 1217644.3.205_17.peg | -
GK1: Guanylate Kinase (GMP:ATP) | ATP + GMP <-> ADP + GDP | cytosol | 2.7.4.8 | F976_RS06035 | -
GK2: guanylate kinase (GMPdATP) | dATP + GMP <-> dADP + GDP | cytosol | 2.7.4.8 | F976_RS06035 | -
ADK7: adenylate kinase (dATP) | AMP + dATP <-> ADP + dADP | cytosol | - | 1217644.3.2628_17.peg | -
NDPK8: Nucleoside-Diphosphate Kinase (ATP:dADP) | ATP + dADP <-> ADP + dATP | cytosol | 2.7.4.6 | F976_RS20065 | -
r0345: ATP:AMP Phosphotransferase Ec:2.7.4.11 | ATP + dAMP(2-) <-> ADP + dADP | cytosol | 2.7.4.11 | F976_RS17750 | -
NTD9: 5-Nucleotidase (GMP) | GMP + Water -> Guanosine + hydrogenphosphate | cytosol | 3.1.3.5 | F976_RS13835 | -
NTD10: 5-Nucleotidase (XMP) | Water + Xanthosine 5-phosphate -> hydrogenphosphate + xanthosine | cytosol | 3.1.3.5 | F976_RS13835 | -
NDPK1: Nucleoside-Diphosphate Kinase (ATP:GDP) | ATP + GDP <-> ADP + GTP | cytosol | 2.7.4.6 | F976_RS20065 | -
NTD6: 5-Nucleotidase (dAMP) | dAMP(2-) + Water -> 2-deoxyadenosine + hydrogenphosphate | cytosol | 3.1.3.5, 3.1.3.89 | F976_RS13835 | -
DADA: Deoxyadenosine Deaminase | 2-deoxyadenosine + Water + proton -> Deoxyinosine + Ammonium | cytosol | 3.5.4.4 | F976_RS17025 or F976_RS19385 | -
NTD7: 5-Nucleotidase (AMP) | AMP + Water -> Adenosine + hydrogenphosphate | cytosol | 3.1.3.5 | F976_RS13835 | -
NTD8: 5-Nucleotidase (dGMP) | dGMP + Water -> Deoxyguanosine + hydrogenphosphate | cytosol | 3.1.3.5, 3.1.3.89 | F976_RS13835 | -
PPGPPDP: guanosine-3,5-bis(diphosphate) 3-diphosphatase | Water + Guanosine 3,5-bis(diphosphate) -> GDP + Diphosphate | cytosol | 3.1.7.2 | F976_RS19790 or F976_RS06025 | -
RNDR1: Ribonucleoside-Diphosphate Reductase (ADP) | ADP + Reduced thioredoxin -> dADP + Water + Oxidized thioredoxin | cytosol | 1.17.4.1 | F976_RS19240 or F976_RS19230 | -
RNDR2: Ribonucleoside-Diphosphate Reductase (GDP) | GDP + Reduced thioredoxin -> dGDP + Water + Oxidized thioredoxin | cytosol | 1.17.4.1 | F976_RS19240 or F976_RS19230 | -
RNDR4: Ribonucleoside-Diphosphate Reductase (UDP) | Reduced thioredoxin + UDP -> dUDP + Water + Oxidized thioredoxin | cytosol | 1.17.4.1 | F976_RS19240 or F976_RS19230 | -
SADT: Sulfate Adenylyltransferase | ATP + proton + sulfate -> 5-adenylyl sulfate(2-) + Diphosphate | cytosol | 2.7.7.4 | 1217644.3.2650_9.peg or 1217644.3.2651_10.peg | -
ADSK: Adenylyl-Sulfate Kinase | 5-adenylyl sulfate(2-) + ATP -> ADP + proton + Phosphoadenosine phosphosulfate | cytosol | 2.7.1.25 | 1217644.3.2650_9.peg | -
TMDS: Thymidylate Synthase | dUMP + 5,10-Methylenetetrahydrofolate -> 7,8-Dihydrofolate + dTMP | cytosol | 2.1.1.45 | 1217644.3.3135_20.peg | -
DTMPK: DTMP Kinase | ATP + dTMP -> ADP + dTDP | cytosol | 2.7.4.12, 2.7.4.13, 2.7.4.9 | F976_RS17365 or F976_RS09350 | -
ADK10: adenylate kinase (dTTP) | AMP + dTTP <-> ADP + dTDP | cytosol | - | 1217644.3.2628_17.peg | -
NDPK4: Nucleoside-Diphosphate Kinase (ATP:dTDP) | ATP + dTDP <-> ADP + dTTP | cytosol | 2.7.4.6 | F976_RS20065 | -
UMPK: UMP Kinase | ATP + UMP <-> ADP + UDP | cytosol | 2.7.4.14, 2.7.4.22, 2.7.4.4 | - | -
CYTDK3: ITPcytidine 5-phosphotransferase | Cytidine + ITP(3-) -> CMP + proton + IDP(3-) | cytosol | 2.7.4.14 | F976_RS14715 | -
NDPK9: Nucleoside-Diphosphate Kinase (ATP:IDP) | ATP + IDP(3-) <-> ADP + ITP(3-) | cytosol | 2.7.4.6 | F976_RS20065 | -